One subsystem of AGORA2 Providencia stuartii ATCC 25827, a genome-scale metabolic model of Providencia stuartii ATCC 25827, version 2.01: 20 reactions and 18 genes.
Reactions are grouped by the subsystem they have in other AGORA2 strains.

1. oxidoreductase, EC 1.14.13.-
   2-Octaprenyl-3-methyl-6-methoxy-1,4-benzoquinone + Nicotinamide adenine dinucleotide phosphate - reduced + O2 -> Water + Nicotinamide adenine dinucleotide phosphate + 2-Octaprenyl-3-methyl-5-hydroxy-6-methoxy-1,4-benzoquinone  (cytoplasm)
   Genes: 471874.6.745_16.peg
   MetaNetX MNXR60025

2. 3-demethylubiquinone-9 3-o-methyltransferase, EC 2.1.1.64
   S-Adenosyl-L-methionine + 2-Octaprenyl-3-methyl-5-hydroxy-6-methoxy-1,4-benzoquinone <-> S-Adenosyl-L-homocysteine + Ubiquinone-8  (cytoplasm)
   Genes: 471874.6.2227_11.peg or 471874.6.2227_11.peg
   MetaNetX MNXR85363

3. S-adenosylmethione:2-demthylmenaquinone methyltransferase (menaquinone 8)
   2-Demethylmenaquinone 8 + S-Adenosyl-L-methionine <-> S-Adenosyl-L-homocysteine + proton + Menaquinone 8  (cytoplasm)
   Genes: 471874.6.3362.peg
   MetaNetX MNXR68360

4. 2-heptaprenyl-1,4-naphthoquinone methyltransferase (EC 2.1.1.163), EC 2.1.1.-
   S-Adenosyl-L-methionine + Demethylphylloquinone <-> S-Adenosyl-L-homocysteine + proton + phylloquinone  (cytoplasm)
   Genes: 471874.6.peg.3362 or 471874.6.peg.3362
   MetaNetX MNXR74897

5. Chorismate pyruvate lyase, EC 4.1.3.40
   chorismate -> 4-hydroxybenzoate + Pyruvate  (cytoplasm)
   Genes: 471874.6.3745_1.peg
   MetaNetX MNXR1161

6. Hydroxybenzoate octaprenyltransferase, EC 2.5.1.39
   4-hydroxybenzoate + all-trans-Octaprenyl diphosphate -> 3-Octaprenyl-4-hydroxybenzoate + Diphosphate  (cytoplasm)
   Genes: 471874.6.3746_4.peg
   MetaNetX MNXR55621

7. Octaprenyl-hydroxybenzoate decarboxylase, EC 4.1.1.-
   3-Octaprenyl-4-hydroxybenzoate + proton -> 2-Octaprenylphenol + Carbon dioxide  (cytoplasm)
   Genes: 471874.6.3370_6.peg
   MetaNetX MNXR3978

8. R04987, EC 1.14.13.-
   2-Octaprenylphenol + proton + Nicotinamide adenine dinucleotide phosphate - reduced + O2 -> 2-Octaprenyl-6-hydroxyphenol + Water + Nicotinamide adenine dinucleotide phosphate  (cytoplasm)
   Genes: 471874.6.2469.peg
   MetaNetX MNXR15867

9. 2-octaprenyl-6-hydroxyphenol methylase, EC 2.1.1.222, 2.1.1.64
   2-Octaprenyl-6-hydroxyphenol + S-Adenosyl-L-methionine -> 2-Octaprenyl-6-methoxyphenol + S-Adenosyl-L-homocysteine + proton  (cytoplasm)
   Genes: 471874.6.2227_11.peg or 471874.6.2227_11.peg
   MetaNetX MNXR3953

10. 2-octaprenyl-6-methoxyphenol hydroxylase, EC 1.14.13.-
   2-Octaprenyl-6-methoxyphenol + O2 -> 2-Octaprenyl-6-methoxy-1,4-benzoquinone + Water  (cytoplasm)
   Genes: 471874.6.2470.peg
   MetaNetX MNXR80794

11. isochorismate synthase, EC 5.4.99.6
   chorismate <-> Isochorismate  (cytoplasm)
   Genes: 471874.6.2240.peg
   MetaNetX MNXR3070

12. 2-succinyl-5-enolpyruvyl-6-hydroxy-3-cyclohexene-1-carboxylic-acid synthase, EC 2.2.1.9
   2-Oxoglutarate + proton + Isochorismate -> 2-Succinyl-5-enolpyruvyl-6-hydroxy-3-cyclohexene-1-carboxylate + Carbon dioxide  (cytoplasm)
   Genes: 471874.6.2239.peg
   MetaNetX MNXR57284

13. 2-succinyl-6-hydroxy-2,4-cyclohexadiene-1-carboxylate synthase, EC 4.2.99.20
   2-Succinyl-5-enolpyruvyl-6-hydroxy-3-cyclohexene-1-carboxylate -> 2-Succinyl-6-hydroxy-2,4-cyclohexadiene-1-carboxylate + Pyruvate  (cytoplasm)
   Genes: 471874.6.2238.peg
   MetaNetX MNXR57288

14. O-succinylbenzoate-CoA synthase, EC 4.2.1.-
   2-Succinyl-6-hydroxy-2,4-cyclohexadiene-1-carboxylate -> Water + o-Succinylbenzoate  (cytoplasm)
   Genes: 471874.6.2236.peg
   MetaNetX MNXR4945

15. o-succinylbenzoate-CoA ligase, EC 6.2.1.26
   ATP + Coenzyme A + o-Succinylbenzoate -> AMP + Diphosphate + O-Succinylbenzoyl-CoA  (cytoplasm)
   Genes: 471874.6.2235.peg
   MetaNetX MNXR4944

16. naphthoate synthase, EC 4.1.3.36
   O-Succinylbenzoyl-CoA -> Coenzyme A + 1,4-Dihydroxy-2-naphthoate  (cytoplasm)
   Genes: 471874.6.2237.peg
   MetaNetX MNXR3857

17. 1,4-dihydroxy-2-naphthoate octaprenyltransferase (EC 2.5.1.74)
   1,4-Dihydroxy-2-naphthoate + Phytyl diphosphate <-> Carbon dioxide + Demethylphylloquinone + proton + Diphosphate  (cytoplasm)
   Genes: 471874.6.peg.3326
   MetaNetX MNXR74896

18. 1,4-dihydroxy-2-naphthoate octaprenyltransferase
   1,4-Dihydroxy-2-naphthoate + all-trans-Octaprenyl diphosphate -> 2-Demethylmenaquinone 8 + Carbon dioxide + proton + Diphosphate  (cytoplasm)
   Genes: 471874.6.3326.peg

19. 1,4-dihydroxy-2-naphthoate octaprenyltransferase, EC 2.5.1.74
   1,4-Dihydroxy-2-naphthoate + proton + all-trans-Octaprenyl diphosphate -> 2-Demethylmenaquinol 8 + Carbon dioxide + Diphosphate  (cytoplasm)
   Genes: 471874.6.peg.3326
   MetaNetX MNXR55224

20. 1,4-dihydroxy-2-naphthoyl-CoA hydrolase
   1,4-Dihydroxy-2-naphthoyl-CoA + Water -> Coenzyme A + 1,4-Dihydroxy-2-naphthoate + proton  (cytoplasm)
   Genes: 471874.6.1470.peg

Subsystem: Ubiquinone and other terpenoid-quinone biosynthesis